A KEGG organism pathway
Organism: Dolichospermum sp. UKL201 (Prokaryotes > Bacteria > Cyanobacteriota > Dolichospermum)
Genes are placed on KEGG's reference pathway by orthology. The organism may not use every step.
Only part of this genome's gene assignments is listed here.

## Genes
cydB (HEP80_06695): cytochrome bd ubiquinol oxidase subunit II [K00426; EC 7.1.1.7]
HEP80_08320: alkaline phosphatase [K01077; EC 3.1.3.1]
glsA (HEP80_09225): glutaminase [K01425; EC 3.5.1.2]
kdpA (HEP80_21865): potassium-transporting ATPase potassium-binding subunit [K01546]
kdpA (HEP80_24200): potassium-transporting ATPase potassium-binding subunit [K01546]
kdpB (HEP80_21870): potassium-transporting ATPase ATP-binding subunit [K01547; EC 7.2.2.6]
kdpB (HEP80_24205): potassium-transporting ATPase ATP-binding subunit [K01547; EC 7.2.2.6]
kdpC (HEP80_21880): potassium-transporting ATPase KdpC subunit [K01548]
kdpC (HEP80_24215): potassium-transporting ATPase KdpC subunit [K01548]
wecB (HEP80_11420): UDP-N-acetylglucosamine 2-epimerase (non-hydrolysing) [K01791; EC 5.1.3.14]
glnA (HEP80_02720): glutamine synthetase [K01915; EC 6.3.1.2]
HEP80_12870: polysaccharide export protein [K01991]
HEP80_10620: heme A synthase [K02259; EC 1.17.99.9]
dnaA (HEP80_00005): chromosomal replication initiator protein [K02313]
HEP80_04320: OFA family MFS transporter [K08177]
HEP80_00470: histidine kinase [K08479; EC 2.7.13.3]
HEP80_00125: response regulator [K11522]
HEP80_10815: TRAP transporter small permease subunit [K11689]
HEP80_15050: chemotaxis response regulator protein-glutamate methylesterase [K13491; EC 3.1.1.61]

Name of this pathway: Two-component system - Dolichospermum sp. UKL201
KEGG pathway doz02020
Class: Environmental Information Processing > Signal transduction
